One subsystem of KBase model GCF_000026325.1, a genome-scale metabolic model of Escherichia coli UMN026: 8 reactions and 7 genes.
The model file names no subsystems; reactions are grouped by the subsystem or pathway that their identifiers have in BiGG, VMH, KEGG or MetaCyc, so a group may be only a fragment of its pathway.

1. carbonate hydro-lyase (carbon-dioxide-forming), EC 4.2.1.1
   H+ + H2CO3 ⇌ H2O + CO2  (cytosol)
   Genes: ECUMN_0382 and ECUMN_0123
   KEGG R00132

2. nitric oxide, NAD(P)H2:oxygen oxidoreductase, EC 1.14.12.17
   NADH + 2 O2 + 2 NO ⇌ NAD + H+ + 2 Nitrate  (cytosol)
   Genes: ECUMN_2872
   KEGG R05724

3. nitric oxide, NADPH2:oxygen oxidoreductase, EC 1.14.12.17
   NADPH + 2 O2 + 2 NO ⇌ NADP + H+ + 2 Nitrate  (cytosol)
   Genes: ECUMN_2872
   KEGG R05725

4. ammonia:ferricytochrome-c oxidoreductase, EC 1.7.2.2
   2 H2O + NH3 + 6 Cytochrome c3+ ⇌ 8 H+ + Nitrite + 6 Cytochrome c2+  (cytosol)
   Genes: ECUMN_4606
   KEGG R05712

5. ammonium-hydroxide:NADP+ oxidoreductase, EC 1.6.6.-, 1.7.1.15, 1.7.1.4
   3 NADH + 5 H+ + Nitrite → 2 H2O + 3 NAD + NH3  (cytosol)
   Genes: ECUMN_3828 and ECUMN_3829

6. Nitrite reductase (NAD(P)H), EC 1.7.1.4
   3 NADPH + 5 H+ + Nitrite → 2 H2O + 3 NADP + NH3  (cytosol)
   Genes: ECUMN_3828 or ECUMN_3829

7. Cyanate C-N-lyase, EC 4.2.1.104
   H+ + H2CO3 + Cyanate ⇌ CO2 + Carbamate  (cytosol)
   Genes: ECUMN_0383
   KEGG R03546

8. carbamate hydro-lyase, EC 3.5.1.110, 4.2.1.104
   2 H+ + Carbamate ⇌ CO2 + NH3  (cytosol)
   Genes: ECUMN_0383
   KEGG R07316

Subsystem: Nitrogen metabolism